One subsystem of KBase model GCF_000590555.1, a genome-scale metabolic model of Corynebacterium argentoratense DSM 44202: 4 reactions and 3 genes.
The model file names no subsystems; reactions are grouped by the subsystem or pathway that their identifiers have in BiGG, VMH, KEGG or MetaCyc, so a group may be only a fragment of its pathway.

1. dTTP:alpha-D-glucose-1-phosphate thymidylyltransferase, EC 2.7.7.24
   Glucose-1-phosphate + TTP <=> PPi + dTDPglucose  (cytosol)
   Genes: rfbA

2. dTDPglucose 4,6-hydro-lyase, EC 4.2.1.46
   dTDPglucose => H2O + dTDP-4-oxo-6-deoxy-D-glucose  (cytosol)
   Genes: rfbB

3. dTDP-4-dehydro-6-deoxy-D-glucose 3,5-epimerase, EC 5.1.3.13
   dTDP-4-oxo-6-deoxy-D-glucose <=> dTDP-4-oxo-L-rhamnose  (cytosol)
   Genes: CARG_RS00720

4. dTDP-6-deoxy-L-mannose:NADP+ 4-oxidoreductase, EC 1.1.1.133
   NADP + dTDP-rhamnose <=> NADPH + H+ + dTDP-4-oxo-L-rhamnose  (cytosol)
   Genes: CARG_RS00720

Subsystem: Streptomycin biosynthesis